One subsystem of Prevotella ruminicola (ewi-byte/CowmunityModel), a genome-scale metabolic model of an organism or community that the file does not name: 9 reactions and 6 genes.
The model file names no subsystems; reactions are grouped by the subsystem or pathway that their identifiers have in BiGG, VMH, KEGG or MetaCyc, so a group may be only a fragment of its pathway.

1. GTP 7 8 8 9 dihydrolase diphosphate forming, EC 3.5.4.25
   3 H2O + GTP -> PPi + Formate + 3 H+ + 2,5-Diamino-6-(5'-phosphoribosylamino)-4-pyrimidineone  (cytosol_0)
   Genes: fig|81582.3.peg.978

2. 2 5 Diamino 6 hydroxy 4 5 phosphoribosylamino pyrimidine 2 aminohydrolase, EC 3.5.4.26
   H2O + H+ + 2,5-Diamino-6-(5'-phosphoribosylamino)-4-pyrimidineone -> NH3 + 5-Amino-6--5-phosphoribosylaminouracil  (cytosol_0)
   Genes: (fig|81582.3.peg.1360 and fig|81582.3.peg.1360) or fig|81582.3.peg.1052

3. 5-amino-6-(5-phosphoribitylamino)uracil:NADP+ 1'-oxidoreductase, EC 1.1.1.193
   NADP + 5-Amino-6--5-phosphoribitylaminouracil <-> NADPH + H+ + 5-Amino-6--5-phosphoribosylaminouracil  (cytosol_0)
   Genes: fig|81582.3.peg.1360 or fig|81582.3.peg.1360

4. pyrimidine phosphatase, EC 3.1.3.-, 3.1.3.104
   H2O + 5-Amino-6--5-phosphoribitylaminouracil -> Phosphate + 4--1-D-Ribitylamino-5-aminouracil  (cytosol_0)
   Genes: unknown gene

5. 5 amino 6 D ribitylaminouracil butanedionetransferase, EC 2.5.1.78
   4--1-D-Ribitylamino-5-aminouracil + 3-4-dihydroxy-2-butanone4-phosphate <-> 2 H2O + Phosphate + H+ + 6-7-Dimethyl-8--1-D-ribityllumazine  (cytosol_0)
   Genes: fig|81582.3.peg.2477

6. 6 7 Dimethyl 8 1 D ribityllumazine 6 7 dimethyl 8 1 D ribityllumazine 2 3 butanediyltransferase, EC 2.5.1.9
   H+ + 2 6-7-Dimethyl-8--1-D-ribityllumazine -> Riboflavin + 4--1-D-Ribitylamino-5-aminouracil  (cytosol_0)
   Genes: fig|81582.3.peg.2216

7. ATP:riboflavin 5'-phosphotransferase, EC 2.7.1.26
   ATP + Riboflavin <-> ADP + FMN + H+  (cytosol_0)
   Genes: fig|81582.3.peg.1565 and fig|81582.3.peg.1565

8. ATP:FMN adenylyltransferase, EC 2.7.7.2
   ATP + FMN -> PPi + FAD  (cytosol_0)
   Genes: fig|81582.3.peg.1565 and fig|81582.3.peg.1565

9. D ribulose 5 phosphate formate lyase L 3 4 dihydroxybutan 2 one 4 phosphate forming, EC 4.1.99.12
   D-Ribulose5-phosphate -> Formate + H+ + 3-4-dihydroxy-2-butanone4-phosphate  (cytosol_0)
   Genes: fig|81582.3.peg.978 and fig|81582.3.peg.978

Genes: fig|81582.3.peg.2216, fig|81582.3.peg.1565, fig|81582.3.peg.978, fig|81582.3.peg.1360, fig|81582.3.peg.1052, fig|81582.3.peg.2477

Subsystem: Riboflavin metabolism